Protein processing in endoplasmic reticulum - Bacillus velezensis JS25R
KEGG pathway bmp04141
Organism: Bacillus velezensis JS25R (Prokaryotes > Bacteria > Bacilli > Bacillus)
Derived from the reference map by orthology, which does not show that the pathway is active here.
Class: Genetic Information Processing > Folding, sorting and degradation

The endoplasmic reticulum (ER) is a subcellular organelle where proteins are folded with the help of lumenal chaperones. Newly synthesized peptides enter the ER via the sec61 pore and are glycosylated. Correctly folded proteins are packaged into transport vesicles that shuttle them to the Golgi complex. Misfolded proteins are retained within the ER lumen in complex with molecular chaperones. Proteins that are terminally misfolded bind to BiP and are directed toward degradation through the proteasome in a process called ER-associated degradation (ERAD). Accumulation of misfolded proteins in the ER causes ER stress and activates a signaling pathway called the unfolded protein response (UPR). In certain severe situations, however, the protective mechanisms activated by the UPR are not sufficient to restore normal ER function and cells die by apoptosis.

Genes:
* htpG (NG74_03856): Chaperone protein HtpG [K04079]
* cotP_1 (NG74_00787): Spore coat protein P [K13993]
* cotP_2 (NG74_01978): Spore coat protein P [K13993]
* gerT (NG74_02005): Spore germination protein GerT [K13993]
